BL7 (wtscott31/megasphaera-mjr8396c-gem): ADP-L-glycero-beta-D-manno-heptose biosynthesis
Organism: an organism or community that the file does not name
5 reactions and 3 genes.

reaction | equation | compartment | EC | gene rule | PMID
rxn03917_c0: D-glycero-beta-D-manno-heptose-7-phosphate aldose-ketose-isomerase | Sedoheptulose7-phosphate <=> D-Glycero-D-manno-heptose7-phosphate | cytosol | 5.3.1.28 | APHX01000004_1_22 | -
rxn03918_c0: ATP:D-glycero-beta-D-manno-heptose 7-phosphate 1-phosphotransferase | ATP + D-Glycero-D-manno-heptose7-phosphate => H+ + ADP + D-Glycero-D-manno-heptose1-7-bisphosphate | cytosol | 2.7.1.167 | APHX01000023_1_94 | -
rxn03919_c0: D-glycero-beta-D-manno-heptose 1,7-bisphosphate 7-phosphohydrolase | H2O + D-Glycero-D-manno-heptose1-7-bisphosphate => Phosphate + D-Glycero-D-manno-heptose1-phosphate | cytosol | 3.1.3.82 | - | -
rxn03916_c0: ATP:D-glycero-beta-D-manno-heptose 1-phosphate adenylyltransferase | ATP + D-Glycero-D-manno-heptose1-phosphate <=> PPi + ADP-D-glycero-D-manno-heptose | cytosol | 2.7.7.70 | APHX01000023_1_94 | -
rxn03511_c0: ADP-D-glycero-D-manno-heptose 6-epimerase | ADP-D-glycero-D-manno-heptose <=> ADP-L-glycero-D-manno-heptose | cytosol | 5.1.3.20 | APHX01000023_1_95 | -